Pathway: Terpenoid backbone biosynthesis - Pseudonocardia sp. DSM 110487
KEGG pathway psds00900
Organism: Pseudonocardia sp. DSM 110487 (Prokaryotes > Bacteria > Actinomycetota > Pseudonocardia)
Derived from the reference map by orthology, which does not show that the pathway is active here.
Only part of this genome's gene assignments is listed here.
Class: Metabolism > Metabolism of terpenoids and polyketides

## C5 isoprenoid biosynthesis, non-mevalonate pathway (module M00096, complete in this genome)
(1) D-Glyceraldehyde 3-phosphate + Pyruvate <=> 1-Deoxy-D-xylulose 5-phosphate. Pyruvate + D-Glyceraldehyde 3-phosphate <=> 1-Deoxy-D-xylulose 5-phosphate + CO2 (R05636, EC 2.2.1.7). Catalysed by 1-deoxy-D-xylulose-5-phosphate synthase: dxs (K1T35_33455).
(2) 1-Deoxy-D-xylulose 5-phosphate => 2-C-Methyl-D-erythritol 4-phosphate. 2-C-Methyl-D-erythritol 4-phosphate + NADP+ <=> 1-Deoxy-D-xylulose 5-phosphate + NADPH + H+ (R05688, EC 1.1.1.267). Catalysed by 1-deoxy-D-xylulose-5-phosphate reductoisomerase: dxr (K1T35_32475).
(3) 2-C-Methyl-D-erythritol 4-phosphate => 4-(Cytidine 5'-diphospho)-2-C-methyl-D-erythritol. 2-C-Methyl-D-erythritol 4-phosphate + CTP <=> 4-(Cytidine 5'-diphospho)-2-C-methyl-D-erythritol + Diphosphate (R05633, EC 2.7.7.60). Catalysed by 2-C-methyl-D-erythritol 4-phosphate cytidylyltransferase: K1T35_38360, K1T35_45450, K1T35_46750.
(4) 4-(Cytidine 5'-diphospho)-2-C-methyl-D-erythritol => 2-Phospho-4-(cytidine 5'-diphospho)-2-C-methyl-D-erythritol. 4-(Cytidine 5'-diphospho)-2-C-methyl-D-erythritol + ATP <=> 2-Phospho-4-(cytidine 5'-diphospho)-2-C-methyl-D-erythritol + ADP (R05634, EC 2.7.1.148). Catalysed by 4-diphosphocytidyl-2-C-methyl-D-erythritol kinase: K1T35_04455.
(5) 2-Phospho-4-(cytidine 5'-diphospho)-2-C-methyl-D-erythritol => 2-C-Methyl-D-erythritol 2,4-cyclodiphosphate. 2-Phospho-4-(cytidine 5'-diphospho)-2-C-methyl-D-erythritol <=> 2-C-Methyl-D-erythritol 2,4-cyclodiphosphate + CMP (R05637, EC 4.6.1.12). Catalysed by 2-C-methyl-D-erythritol 2,4-cyclodiphosphate synthase: ispF (K1T35_45445).
(6) 2-C-Methyl-D-erythritol 2,4-cyclodiphosphate => 1-Hydroxy-2-methyl-2-butenyl 4-diphosphate. 2-C-Methyl-D-erythritol 2,4-cyclodiphosphate + 2 Reduced ferredoxin <=> 1-Hydroxy-2-methyl-2-butenyl 4-diphosphate + H2O + 2 Oxidized ferredoxin (R08689, EC 1.17.7.1). Catalysed by (E)-4-hydroxy-3-methylbut-2-enyl-diphosphate synthase: ispG (K1T35_32350). Alternatively: 1-Hydroxy-2-methyl-2-butenyl 4-diphosphate + H2O + Oxidized flavodoxin <=> 2-C-Methyl-D-erythritol 2,4-cyclodiphosphate + Reduced flavodoxin (R10859, EC 1.17.7.3). Catalysed by (E)-4-hydroxy-3-methylbut-2-enyl-diphosphate synthase: ispG.
(7) 1-Hydroxy-2-methyl-2-butenyl 4-diphosphate => Isopentenyl diphosphate. 1-Hydroxy-2-methyl-2-butenyl 4-diphosphate + 2 Reduced ferredoxin + 2 H+ <=> Isopentenyl diphosphate + 2 Oxidized ferredoxin + H2O (R05884, EC 1.17.7.4). Catalysed by 4-hydroxy-3-methylbut-2-en-1-yl diphosphate reductase: K1T35_05080, ispH (K1T35_39380).
(8) Isopentenyl diphosphate <=> Dimethylallyl diphosphate (R01123, EC 5.3.3.2). Catalysed by isopentenyl-diphosphate Delta-isomerase: idi (K1T35_14675).

## C10-C20 isoprenoid biosynthesis, bacteria (module M00364, complete in this genome)
(1) Dimethylallyl diphosphate + Isopentenyl diphosphate => Geranyl diphosphate. Dimethylallyl diphosphate + Isopentenyl diphosphate <=> Diphosphate + Geranyl diphosphate (R01658, EC 2.5.1.1). Catalysed by geranylgeranyl diphosphate synthase, type I: K1T35_30385.
(2) Geranyl diphosphate + Isopentenyl diphosphate => trans,trans-Farnesyl diphosphate. Geranyl diphosphate + Isopentenyl diphosphate <=> Diphosphate + trans,trans-Farnesyl diphosphate (R02003, EC 2.5.1.10). Catalysed by geranylgeranyl diphosphate synthase, type I: K1T35_30385.
(3) trans,trans-Farnesyl diphosphate + Isopentenyl diphosphate => Geranylgeranyl diphosphate. trans,trans-Farnesyl diphosphate + Isopentenyl diphosphate <=> Diphosphate + Geranylgeranyl diphosphate (R02061, EC 2.5.1.29). Catalysed by geranylgeranyl diphosphate synthase, type I: K1T35_30385.

## Further reactions
  Acetyl-CoA <=> Acetoacetyl-CoA. 2 Acetyl-CoA <=> CoA + Acetoacetyl-CoA (R00238, EC 2.3.1.9). Catalysed by acetyl-CoA C-acetyltransferase: K1T35_03590, K1T35_04845, K1T35_06360, K1T35_17825, K1T35_40620, K1T35_45755, K1T35_45880.
  Geranyl diphosphate + Isopentenyl diphosphate => 2-cis,6-trans-Farnesyl diphosphate. Geranyl diphosphate + Isopentenyl diphosphate <=> 2-cis,6-trans-Farnesyl diphosphate + Diphosphate (R08528, EC 2.5.1.68). Catalysed by short-chain Z-isoprenyl diphosphate synthase: K1T35_04955, uppS (K1T35_29020).
  1-Hydroxy-2-methyl-2-butenyl 4-diphosphate => Dimethylallyl diphosphate. Dimethylallyl diphosphate + 2 Oxidized ferredoxin + H2O <=> 1-Hydroxy-2-methyl-2-butenyl 4-diphosphate + 2 Reduced ferredoxin + 2 H+ (R08210, EC 1.17.7.4). Catalysed by 4-hydroxy-3-methylbut-2-en-1-yl diphosphate reductase: K1T35_05080, ispH.
  trans,trans-Farnesyl diphosphate => di-trans,poly-cis-Undecaprenyl diphosphate. trans,trans-Farnesyl diphosphate + 8 Isopentenyl diphosphate <=> di-trans,poly-cis-Undecaprenyl diphosphate + 8 Diphosphate (R06447, EC 2.5.1.31). Catalysed by undecaprenyl diphosphate synthase: K1T35_12895.

## Modules complete in this genome
  C10-C20 isoprenoid biosynthesis, bacteria (M00364)
  C10-C20 isoprenoid biosynthesis, archaea (M00365)
  C5 isoprenoid biosynthesis, non-mevalonate pathway (M00096)
